Transport reactions in Homo sapiens (part 13 of 22)
Subsystem of blankName (saracardoso/Metabolic_Models), a genome-scale metabolic model of Homo sapiens. It holds 4034 reactions and 586 genes.

- estrone-2,3-quinone [cytosol] <=> estrone-2,3-quinone [peroxisome]. MAR02067, no gene assigned.
- estrone-3,4-quinone [cytosol] <=> estrone-3,4-quinone [peroxisome]. MAR02082, no gene assigned.
- 17beta-estradiol-3,4-quinone [cytosol] <=> 17beta-estradiol-3,4-quinone [peroxisome]. MAR02093, no gene assigned.
- 17beta-estradiol-2,3-quinone [cytosol] <=> 17beta-estradiol-2,3-quinone [peroxisome]. MAR02104, no gene assigned.
- (6Z,9Z,12Z,15Z,18Z)-tetracosapentaenoyl-CoA [cytosol] <=> (6Z,9Z,12Z,15Z,18Z)-tetracosapentaenoyl-CoA [peroxisome]. MAR02407, encoded by ABCD1.
- (6Z,9Z,12Z,15Z,18Z,21Z)-tetracosahexaenoyl-CoA [cytosol] <=> (6Z,9Z,12Z,15Z,18Z,21Z)-tetracosahexaenoyl-CoA [peroxisome]. MAR02509, encoded by ABCD1.
- 5-oxo-EPE [cytosol] <=> 5-oxo-EPE [peroxisome]. MAR02547, no gene assigned.
- ATP [cytosol] + H2O [cytosol] + propanoyl-CoA [cytosol] => ADP [cytosol] + H+ [cytosol] + Pi [cytosol] + propanoyl-CoA [peroxisome]. MAR03008, encoded by IDH3G or PDZD4 or ABCD1 or SLC6A8 or PNCK or DUSP9 or SSR4 or SRPK3 or BCAP31 or PLXNB3 or L1CAM. PMID 18619829. MetaNetX MNXR106312. Closed in the default model.
- (13Z)-eicosenoyl-CoA [cytosol] + ATP [cytosol] + H2O [cytosol] => (13Z)-eicosenoyl-CoA [peroxisome] + ADP [cytosol] + H+ [cytosol] + Pi [cytosol]. MAR03017, encoded by IDH3G or PDZD4 or ABCD1 or SLC6A8 or PNCK or DUSP9 or SSR4 or SRPK3 or BCAP31 or PLXNB3 or L1CAM. PMID 18619829.
- tricosanoyl-CoA [cytosol] <=> tricosanoyl-CoA [peroxisome]. MAR03018, encoded by ABCD1.
- (15Z)-tetracosenoyl-CoA [cytosol] => (15Z)-tetracosenoyl-CoA [peroxisome]. MAR03020, encoded by ABCD1.
- 12,15,18,21-tetracosatetraenoyl-CoA [cytosol] <=> 12,15,18,21-tetracosatetraenoyl-CoA [peroxisome]. MAR03021, encoded by ABCD1.
- hexacosanoyl-CoA [cytosol] <=> hexacosanoyl-CoA [peroxisome]. MAR03022, encoded by ABCD1. PMID 18757502. MetaNetX MNXR124347.
- hexacosenoyl-CoA [cytosol] => hexacosenoyl-CoA [peroxisome]. MAR03023, encoded by ABCD1.
- (9Z,12Z,15Z,18Z,21Z)-tetracosapentaenoyl-CoA [cytosol] <=> (9Z,12Z,15Z,18Z,21Z)-tetracosapentaenoyl-CoA [peroxisome]. MAR03024, encoded by ABCD1.
- (9Z,12Z,15Z,18Z)-tetracosatetraenoyl-CoA [cytosol] <=> (9Z,12Z,15Z,18Z)-tetracosatetraenoyl-CoA [peroxisome]. MAR03025, encoded by ABCD1.
- AMP [peroxisome] + ATP [cytosol] => AMP [cytosol] + ATP [peroxisome]. MAR03473, encoded by SLC25A17. PMID 16756494, 9874197, 12445829, 14598172, 18406340, 9759482. MetaNetX MNXR96124.
- H2O2 [cytosol] => H2O2 [peroxisome]. MAR03947, no gene assigned. MetaNetX MNXR98640. Closed in the default model.
- isopentenyl-pPP [cytosol] <=> isopentenyl-pPP [peroxisome]. MAR03948, no gene assigned.
- hydroxypyruvate [cytosol] => hydroxypyruvate [peroxisome]. MAR04469, no gene assigned. MetaNetX MNXR100702. Closed in the default model.
- H2O [cytosol] => H2O [peroxisome]. MAR04890, no gene assigned. PMID 3888072, 4684694. Rhea 29670, 29667; MetaNetX MNXR98641. Closed in the default model.
- O2 [cytosol] <=> O2 [peroxisome]. MAR04900, no gene assigned. MetaNetX MNXR102090.
- ADP [cytosol] + ATP [peroxisome] <=> ADP [peroxisome] + ATP [cytosol]. MAR04908, encoded by NME1-NME2 or NME3 or NME4 or NME5 or NME7 or AK9 or NME6 or NME1 or NME2. PMID 1459, 18406340, 8132483, 14598172. Rhea 35002, 34999; KEGG R00124; MetaNetX MNXR96123.
- CoA [cytosol] => CoA [peroxisome]. MAR04915, no gene assigned. PMID 14598172. MetaNetX MNXR96815. Closed in the default model.
- CO2 [cytosol] <=> CO2 [peroxisome]. MAR04924, no gene assigned. PMID 3888072, 911815. MetaNetX MNXR96810.
- formyl-CoA [cytosol] <=> formyl-CoA [peroxisome]. MAR04945, no gene assigned. PMID 11300510, 16171773, 18288723, 3768436, 911815.
- H+ [cytosol] + Pi [cytosol] <=> H+ [peroxisome] + Pi [peroxisome]. MAR05344, no gene assigned. PMID 8691743. Rhea 29942, 29939; MetaNetX MNXR102871.
- PPi [cytosol] <=> PPi [peroxisome]. MAR05346, no gene assigned. PMID 3031070, 6253473. MetaNetX MNXR103112.
- propanoyl-CoA [cytosol] => propanoyl-CoA [peroxisome]. MAR05362, no gene assigned. MetaNetX MNXR103102. Closed in the default model.
- Na+ [cytosol] => Na+ [peroxisome]. MAR05453, no gene assigned. MetaNetX MNXR101804. Closed in the default model.
- acylglycerone-phosphate [cytosol] <=> acylglycerone-phosphate [peroxisome]. MAR07590, no gene assigned. MetaNetX MNXR95448.
- alkyl-glycerone-3-phosphate [cytosol] <=> alkyl-glycerone-3-phosphate [peroxisome]. MAR07596, no gene assigned. MetaNetX MNXR95616.
- glyoxalate [cytosol] => glyoxalate [peroxisome]. MAR07707, no gene assigned. MetaNetX MNXR100306. Closed in the default model.
- NAD+ [peroxisome] => NAD+ [cytosol]. MAR07771, no gene assigned. MetaNetX MNXR101881. Closed in the default model.
- NADH [cytosol] => NADH [peroxisome]. MAR07775, no gene assigned. MetaNetX MNXR101881. Closed in the default model.
- NADP+ [peroxisome] => NADP+ [cytosol]. MAR07777, no gene assigned. MetaNetX MNXR101896.
- NADPH [cytosol] => NADPH [peroxisome]. MAR07779, no gene assigned. MetaNetX MNXR101894.
- ADP [cytosol] => ADP [peroxisome]. MAR07782, no gene assigned. MetaNetX MNXR95484. Closed in the default model.
- AMP [cytosol] => AMP [peroxisome]. MAR07783, no gene assigned. MetaNetX MNXR95830. Closed in the default model.
- ATP [cytosol] => ATP [peroxisome]. MAR07785, no gene assigned. MetaNetX MNXR96140. Closed in the default model.
- FADH2 [cytosol] => FADH2 [peroxisome]. MAR07788, no gene assigned. MetaNetX MNXR99212. Closed in the default model.
- FAD [cytosol] => FAD [peroxisome]. MAR07790, no gene assigned. MetaNetX MNXR99217. Closed in the default model.
- 1-piperideine-6-carboxylate [cytosol] => 1-piperideine-6-carboxylate [peroxisome]. MAR08020, no gene assigned. MetaNetX MNXR104832. Closed in the default model.
- acetaldehyde [cytosol] <=> acetaldehyde [peroxisome]. MAR08359, no gene assigned. MetaNetX MNXR95212.
- O2- [cytosol] <=> O2- [peroxisome]. MAR08414, no gene assigned. MetaNetX MNXR102089.
- hypoxanthine [cytosol] => hypoxanthine [peroxisome]. MAR08754, no gene assigned. MetaNetX MNXR100749. Closed in the default model.
- ethanol [cytosol] <=> ethanol [peroxisome]. MAR08756, no gene assigned. Rhea 35270, 35267.
- urate [peroxisome] => urate [cytosol]. MAR08860, no gene assigned. MetaNetX MNXR105145. Closed in the default model.
- NH3 [cytosol] <=> NH3 [peroxisome]. MAR08926, no gene assigned. MetaNetX MNXR101950.
- D-arginine [cytosol] <=> D-arginine [peroxisome]. MAR09181, no gene assigned.
- OAA [peroxisome] <=> OAA [cytosol]. MAR09680, no gene assigned.
- H+ [cytosol] + OAA [cytosol] => H+ [extracellular] + OAA [extracellular]. Transport of Oxaloacetate, Proton Symport, no gene assigned. PMID 10722937. MetaNetX MNXR102100. Closed in the default model.
- acetyl-CoA [cytosol] <=> acetyl-CoA [nucleus]. MAR01090, no gene assigned. MetaNetX MNXR95223.
- H+ [cytosol] <=> H+ [nucleus]. MAR01095, no gene assigned. Rhea 34982, 34979.
- deamido-NAD [cytosol] <=> deamido-NAD [nucleus]. MAR04274, no gene assigned. MetaNetX MNXR97625.
- NH3 [cytosol] <=> NH3 [nucleus]. MAR04277, no gene assigned. MetaNetX MNXR101950.
- CMP-N-acetylneuraminate [cytosol] <=> CMP-N-acetylneuraminate [nucleus]. MAR04535, encoded by SLC35A1. MetaNetX MNXR96802.
- H2O [cytosol] <=> H2O [nucleus]. MAR04893, no gene assigned. Rhea 29670, 29667; MetaNetX MNXR98641.
- O2 [cytosol] <=> O2 [nucleus]. MAR04904, no gene assigned.
- CoA [cytosol] <=> CoA [nucleus]. MAR04916, no gene assigned. PMID 14598172.
- PPi [cytosol] <=> PPi [nucleus]. MAR05422, no gene assigned. MetaNetX MNXR103112.
- CTP [cytosol] <=> CTP [nucleus]. MAR05423, no gene assigned. MetaNetX MNXR96946.
- thioredoxin [cytosol] <=> thioredoxin [nucleus]. MAR06617, no gene assigned.
- oxidized thioredoxin [cytosol] <=> oxidized thioredoxin [nucleus]. MAR06619, no gene assigned.
- 5-pp-inspP5 [cytosol] => 5-pp-inspP5 [nucleus]. MAR07653, no gene assigned. MetaNetX MNXR103117. Closed in the default model.
- biocytin [cytosol] <=> biocytin [nucleus]. MAR07664, no gene assigned. MetaNetX MNXR96263.
- AMP [cytosol] <=> AMP [nucleus]. MAR07712, no gene assigned.
- H2O2 [cytosol] <=> H2O2 [nucleus]. MAR07763, no gene assigned. MetaNetX MNXR98640.
- Pi [cytosol] <=> Pi [nucleus]. MAR07764, no gene assigned. Rhea 32826, 32823; MetaNetX MNXR102871.
- SAM [cytosol] <=> SAM [nucleus]. MAR07765, no gene assigned. MetaNetX MNXR95809.
- SAH [cytosol] <=> SAH [nucleus]. MAR07767, no gene assigned. MetaNetX MNXR95626.
- NAD+ [cytosol] <=> NAD+ [nucleus]. MAR07773, no gene assigned. MetaNetX MNXR101900.
- ATP [cytosol] <=> ATP [nucleus]. MAR07786, no gene assigned. MetaNetX MNXR96140.
- GTP [cytosol] <=> GTP [nucleus]. MAR07792, no gene assigned. MetaNetX MNXR100462.
- ITP [cytosol] => ITP [nucleus]. MAR07795, no gene assigned. MetaNetX MNXR100893. Closed in the default model.
- UTP [cytosol] <=> UTP [nucleus]. MAR07796, encoded by (NUP160 and NUP133 and NUP37 and NUP98 and NUP107 and NUP43 and NUP85) or NUP50 or NUP188 or NUP93 or NUP88 or NUP155 or NUP153 or NUP214 or NUP210 or NUP42 or NUP54 or NUP58 or NUP210L or RANBP2 or NUP205 or NUP35 or NUP62CL or NUP62 or LENG9.
- dITP [cytosol] => dITP [nucleus]. MAR07855, no gene assigned. MetaNetX MNXR97482. Closed in the default model.
- dTTP [cytosol] => dTTP [nucleus]. MAR07857, no gene assigned. MetaNetX MNXR97810. Closed in the default model.
- dCTP [cytosol] <=> dCTP [nucleus]. MAR07860, no gene assigned. MetaNetX MNXR97205.
- dIDP [cytosol] => dIDP [nucleus]. MAR07877, no gene assigned. MetaNetX MNXR97458. Closed in the default model.
- [protein]-L-lysine [cytosol] => [protein]-L-lysine [nucleus]. MAR08024, no gene assigned. MetaNetX MNXR102489. Closed in the default model.
- [protein]-N6,N6,N6-trimethyl-L-lysine [nucleus] => [protein]-N6,N6,N6-trimethyl-L-lysine [endoplasmic reticulum]. MAR08028, no gene assigned. MetaNetX MNXR102039.
- cGMP [cytosol] => cGMP [nucleus]. MAR08082, no gene assigned. MetaNetX MNXR94849. Closed in the default model.
- O2- [cytosol] <=> O2- [nucleus]. MAR08412, no gene assigned. MetaNetX MNXR102089.
- DNA [cytosol] <=> DNA [nucleus]. MAR08639, encoded by NUP160 and TPR and NDC1 and NUP133 and NUP37 and SEH1L and NUP50 and AAAS and NUP188 and RAE1 and NUP93 and NUP88 and NUP98 and NUP107 and NUP155 and GLE1 and NUP43 and NUP153 and NUP85 and NUP214 and NUP210 and NUP42 and NUP54 and NUP58 and RANBP2 and AHCTF1 and NUP205 and SEC13 and DDX19B and NUP35 and POM121 and NUP62.
- nicotinamide D-ribonucleotide [cytosol] <=> nicotinamide D-ribonucleotide [nucleus]. MAR08789, no gene assigned. MetaNetX MNXR101972.
- phosphatidylinositol-4,5-bisphosphate [cytosol] <=> phosphatidylinositol-4,5-bisphosphate [nucleus]. MAR08837, no gene assigned. MetaNetX MNXR102332.
- 1-phosphatidyl-1D-myo-inositol-4-phosphate [cytosol] => 1-phosphatidyl-1D-myo-inositol-4-phosphate [nucleus]. MAR08838, no gene assigned. MetaNetX MNXR102334. Closed in the default model.
- 1D-myo-inositol-1,3,4,5,6-pentakisphosphate [cytosol] <=> 1D-myo-inositol-1,3,4,5,6-pentakisphosphate [nucleus]. MAR08839, no gene assigned. MetaNetX MNXR101557.
- 1D-myo-inositol-1,3,4,6-tetrakisphosphate [cytosol] <=> 1D-myo-inositol-1,3,4,6-tetrakisphosphate [nucleus]. MAR08840, no gene assigned. MetaNetX MNXR101559.
- 1D-myo-inositol-1,4-bisphosphate [cytosol] <=> 1D-myo-inositol-1,4-bisphosphate [nucleus]. MAR08841, no gene assigned. MetaNetX MNXR101569.
- inositol-1-phosphate [cytosol] <=> inositol-1-phosphate [nucleus]. MAR08842, no gene assigned.
- myo-inositol-hexakisphosphate [cytosol] => myo-inositol-hexakisphosphate [nucleus]. MAR08843, no gene assigned. MetaNetX MNXR101585. Closed in the default model.
- 1D-myo-inositol-bisdiphosphate-tetrakisphosphate [cytosol] => 1D-myo-inositol-bisdiphosphate-tetrakisphosphate [nucleus]. MAR08844, no gene assigned. MetaNetX MNXR101585. Closed in the default model.
- triphosphate [cytosol] <=> triphosphate [nucleus]. MAR08845, no gene assigned. MetaNetX MNXR103133.
- IDP [cytosol] => IDP [nucleus]. MAR08909, no gene assigned. MetaNetX MNXR100809. Closed in the default model.
- tetrahydrobiopterin [nucleus] <=> tetrahydrobiopterin [cytosol]. MAR09673, no gene assigned.
- tetrahydrobiopterin [cytosol] <=> tetrahydrobiopterin [extracellular]. Transport of 5,6,7,8-Tetrahydrobiopterin, no gene assigned. PMID 24870542.
- 1,2-diacylglycerol-LD-TAG pool [nucleus] => 1,2-diacylglycerol-LD-TAG pool [cytosol]. MAR09674, no gene assigned. Closed in the default model.
- 1,2-diacylglycerol-LD-TAG pool [extracellular] <=> 1,2-diacylglycerol-LD-TAG pool [cytosol]. Diacylglycerol Transport (EC 2.7.1.107), no gene assigned. MetaNetX MNXR97133.
- glucosylceramide pool [cytosol] => glucosylceramide pool [lysosome]. MAR00769, no gene assigned. Closed in the default model.
- D-galactosyl-N-acylsphingosine [cytosol] => D-galactosyl-N-acylsphingosine [lysosome]. MAR00791, no gene assigned. MetaNetX MNXR100012. Closed in the default model.
- SM pool [cytosol] <=> SM pool [lysosome]. MAR00796, no gene assigned. MetaNetX MNXR104488.
- SM pool [lysosome] => SM pool [endoplasmic reticulum]. MAR05249, no gene assigned. Closed in the default model.
- sphingosine [cytosol] <=> sphingosine [lysosome]. MAR00798, no gene assigned. MetaNetX MNXR104484.
- globotriaosylceramide [cytosol] <=> globotriaosylceramide [lysosome]. MAR00802, no gene assigned. MetaNetX MNXR100012.
- GM1 [cytosol] <=> GM1 [lysosome]. MAR00831, no gene assigned.
- psychosine [cytosol] <=> psychosine [lysosome]. MAR00913, no gene assigned.
- PAPS [cytosol] => PAPS [lysosome]. MAR00929, no gene assigned. Closed in the default model.
- 4-hydroxy-17beta-estradiol [cytosol] <=> 4-hydroxy-17beta-estradiol [lysosome]. MAR02087, no gene assigned.
- 17beta-estradiol-3,4-semiquinone [cytosol] <=> 17beta-estradiol-3,4-semiquinone [lysosome]. MAR02090, no gene assigned.
- 17beta-estradiol-2,3-semiquinone [cytosol] <=> 17beta-estradiol-2,3-semiquinone [lysosome]. MAR02101, no gene assigned.
- chitobiose [extracellular] => chitobiose [lysosome]. MAR03987, no gene assigned. PMID 17267599. MetaNetX MNXR96669.
- H2O [cytosol] => H2O [lysosome]. MAR04887, no gene assigned. PMID 3888072, 4684694. MetaNetX MNXR98641.
- ADP [lysosome] + ATP [cytosol] => ADP [cytosol] + ATP [lysosome]. MAR04907, encoded by NME1-NME2 or NME3 or NME4 or NME5 or NME7 or AK9 or NME6 or NME1 or NME2. PMID 1459, 18406340, 8132483, 14598172. KEGG R00124.
- N-acetylglucosamine [lysosome] => N-acetylglucosamine [cytosol]. MAR04962, no gene assigned. PMID 3988731, 6706970, 7050120. MetaNetX MNXR95252.
- N-acetylglucosamine [cytosol] => N-acetylglucosamine [endoplasmic reticulum]. MAR04960, no gene assigned. PMID 3988731, 6706970, 7050120. MetaNetX MNXR95252. Closed in the default model.
- Pi [lysosome] => Pi [cytosol]. MAR05047, encoded by SLC25A19. PMID 8691743. MetaNetX MNXR102871.
- arginine [lysosome] => arginine [cytosol]. MAR05048, encoded by SLC36A1. PMID 17466261, 7718542, 10049700, 10072483, 10391915, 10574970, 11004451, 11311135, 11389679, 11557028, 11564694, 11742812, 11827462, 12117417, 12824232, 14574404, 14770310, 7690540, 9751058, 9759917, 12883891, 16288981, 1904693, 4424190, 6432599, 9868191, 15465786, 16082501.
- asparagine [lysosome] => asparagine [cytosol]. MAR05049, encoded by SLC36A1. PMID 11452978.
- aspartate [lysosome] => aspartate [cytosol]. MAR05050, encoded by SLC36A1.
- cysteine [lysosome] => cysteine [cytosol]. MAR05051, encoded by SLC36A1. PMID 911815.
- glutamine [lysosome] => glutamine [cytosol]. MAR05052, encoded by SLC36A1. PMID 11311135, 11742806, 15280038, 16785209, 9829974.
- glycine [lysosome] => glycine [cytosol]. MAR05053, encoded by SLC36A1. PMID 16171773, 911815. MetaNetX MNXR100368. Closed in the default model.
- histidine [lysosome] => histidine [cytosol]. MAR05054, encoded by SLC36A1. PMID 14770310, 11004451, 15465786, 16082501, 17466261, 7718542, 10049700, 10072483, 10391915, 10574970, 11311135, 11389679, 11557028, 11564694, 11742812, 11827462, 12117417, 12824232, 14574404, 7690540, 9751058, 9759917, 12883891, 16288981, 1904693, 4424190, 6432599, 9868191. MetaNetX MNXR100649. Closed in the default model.
- leucine [lysosome] => leucine [cytosol]. MAR05055, encoded by SLC36A1. PMID 911815, 12930836, 16288981.
- lysine [lysosome] => lysine [cytosol]. MAR05056, encoded by SLC36A1. PMID 17466261, 7718542, 10049700, 10072483, 10391915, 10574970, 11004451, 11311135, 11389679, 11557028, 11564694, 11742812, 11827462, 12117417, 12824232, 14574404, 14770310, 7690540, 9751058, 9759917, 12883891, 16288981, 1904693, 4424190, 6432599, 9868191, 15465786, 16082501.
- methionine [lysosome] => methionine [cytosol]. MAR05057, encoded by SLC36A1. PMID 12930836, 16288981, 911815, 10049700, 10574970, 11389679, 11557028, 11564694, 12824232, 14574404.
- phenylalanine [lysosome] => phenylalanine [cytosol]. MAR05058, encoded by SLC36A1. PMID 10049700, 10574970, 11389679, 11557028, 11564694, 12824232, 14574404.
- proline [lysosome] => proline [cytosol]. MAR05059, encoded by SLC36A1. PMID 11004451, 911815. MetaNetX MNXR103211. Closed in the default model.
- serine [lysosome] => serine [cytosol]. MAR05060, encoded by SLC36A1. PMID 11004451, 911815.
- tryptophan [lysosome] => tryptophan [cytosol]. MAR05061, encoded by SLC36A1.
- tyrosine [lysosome] => tyrosine [cytosol]. MAR05062, encoded by OCA2 or SLC36A1. PMID 12930836, 16288981, 911815, 10049700, 10574970, 11389679, 11557028, 11564694, 12824232, 14574404.
- valine [lysosome] => valine [cytosol]. MAR05063, encoded by SLC36A1.
- alanine [lysosome] => alanine [cytosol]. MAR05064, encoded by SLC36A1. PMID 4684694, 911815. MetaNetX MNXR95704. Closed in the default model.
- isoleucine [lysosome] => isoleucine [cytosol]. MAR05065, encoded by SLC36A1. PMID 11004451, 11078698, 11311135, 11742806, 16785209, 911815.
- threonine [lysosome] => threonine [cytosol]. MAR05066, encoded by SLC36A1. PMID 911815.
- glutamate [lysosome] => glutamate [cytosol]. MAR05067, encoded by SLC36A1. MetaNetX MNXR100301.
- GM2A [cytosol] => GM2A [lysosome]. MAR05226, no gene assigned. Closed in the default model.
- apocytochrome-C [cytosol] => apocytochrome-C [lysosome]. MAR05228, no gene assigned. Closed in the default model.
- LPL [cytosol] => LPL [lysosome]. MAR05230, no gene assigned. Closed in the default model.
- [protein]-L-serine [cytosol] => [protein]-L-serine [lysosome]. MAR07199, no gene assigned. Closed in the default model.
- [protein]-L-serine [lysosome] <=> [protein]-L-serine [endoplasmic reticulum]. MAR07198, no gene assigned.
- [protein]-L-serine [Golgi apparatus] <=> [protein]-L-serine [lysosome]. MAR07432, no gene assigned. MetaNetX MNXR104656.
- D-xylose [lysosome] => D-xylose [cytosol]. MAR07252, no gene assigned. MetaNetX MNXR105270.
- D-xylose [cytosol] <=> D-xylose [extracellular]. MAR08867, encoded by SLC2A3. MetaNetX MNXR105270.
- [protein]-L-asparagine [cytosol] <=> [protein]-L-asparagine [lysosome]. MAR07283, no gene assigned.
- [protein]-L-asparagine [lysosome] <=> [protein]-L-asparagine [endoplasmic reticulum]. MAR07284, no gene assigned.
- mannose [lysosome] => mannose [cytosol]. MAR07430, no gene assigned. MetaNetX MNXR101402.
- mannose [cytosol] <=> mannose [extracellular]. MAR04973, encoded by SLC2A3 or SLC2A1 or SLC2A2. PMID 12750891. MetaNetX MNXR101402.
- mannose [extracellular] + Na+ [extracellular] => mannose [cytosol] + Na+ [cytosol]. MAR04975, encoded by SLC5A9. MetaNetX MNXR101404. Closed in the default model.
- UDP-N-acetyl-D-galactosamine [cytosol] <=> UDP-N-acetyl-D-galactosamine [lysosome]. MAR07470, no gene assigned. MetaNetX MNXR105046.
- AMP [cytosol] => AMP [lysosome]. MAR07711, no gene assigned. Closed in the default model.
- CMP [cytosol] => CMP [lysosome]. MAR07720, no gene assigned. Closed in the default model.
- dTMP [cytosol] => dTMP [lysosome]. MAR07724, no gene assigned. Closed in the default model.
- CoA [cytosol] <=> CoA [lysosome]. MAR07730, no gene assigned. MetaNetX MNXR96815.
- dephospho-CoA [cytosol] <=> dephospho-CoA [lysosome]. MAR07732, no gene assigned. MetaNetX MNXR97764.
- H2O2 [cytosol] => H2O2 [lysosome]. MAR07762, no gene assigned. MetaNetX MNXR98640. Closed in the default model.
- ATP [cytosol] + 3 H+ [cytosol] + H2O [cytosol] => ADP [cytosol] + 4 H+ [lysosome] + Pi [cytosol]. MAR07799, encoded by ATP6V0A1 or ATP6V1H or ATP6AP1 or ATP6V0A4 or TCIRG1 or ATP6V0B or ATP6V0D2 or ATP6V0D1 or ATP6V0A2 or ATP6V0C. MetaNetX MNXR96136. Closed in the default model.
- de-Fuc form of PA6 [extracellular] => de-Fuc form of PA6 [lysosome]. MAR07907, no gene assigned. MetaNetX MNXR104154. Closed in the default model.
- 10-formyl-THF [cytosol] <=> 10-formyl-THF [lysosome]. MAR07927, no gene assigned. MetaNetX MNXR94672.
- pentaglutamyl-folate(DHF) [cytosol] => pentaglutamyl-folate(DHF) [lysosome]. MAR08118, no gene assigned. MetaNetX MNXR95068. Closed in the default model.
- dihydrofolate [cytosol] <=> dihydrofolate [lysosome]. MAR08131, no gene assigned. MetaNetX MNXR97428.
- beta-GalNAc-globoside [cytosol] => beta-GalNAc-globoside [lysosome]. MAR08196, no gene assigned. MetaNetX MNXR95254. Closed in the default model.
- alpha-GalNAc-globoside [cytosol] <=> alpha-GalNAc-globoside [lysosome]. MAR08200, no gene assigned. MetaNetX MNXR95231.
- globoside [cytosol] => globoside [lysosome]. MAR08203, no gene assigned. MetaNetX MNXR100060. Closed in the default model.
- sulfatide galactocerebroside [cytosol] <=> sulfatide galactocerebroside [lysosome]. MAR08208, no gene assigned. MetaNetX MNXR104359.
- digalactosylceramide [cytosol] <=> digalactosylceramide [lysosome]. MAR08216, no gene assigned. MetaNetX MNXR97497.
- N-acetylgalactosamine [lysosome] => N-acetylgalactosamine [cytosol]. MAR08370, no gene assigned. MetaNetX MNXR95244.
- N-acetylgalactosamine [cytosol] => N-acetylgalactosamine [Golgi apparatus]. MAR08193, no gene assigned. MetaNetX MNXR95244. Closed in the default model.
- N-acetylgalactosamine [cytosol] => N-acetylgalactosamine [extracellular]. N-Acetylgalactosamine Export, no gene assigned. PMID 25901891.
- maltose [cytosol] => maltose [lysosome]. MAR08588, no gene assigned. Closed in the default model.
- maltotriose [cytosol] <=> maltotriose [lysosome]. MAR08590, no gene assigned.
- methanol [cytosol] => methanol [lysosome]. MAR08753, no gene assigned. Rhea 34874, 34871; MetaNetX MNXR101464. Closed in the default model.
- galactose [lysosome] => galactose [cytosol]. MAR08765, no gene assigned. MetaNetX MNXR100035.
- galactose [cytosol] => galactose [extracellular]. MAR04858, encoded by SLC2A3 or SLC2A1 or SLC2A8 or SLC2A2 or SLC2A10. PMID 11780753, 11882499, 12750891, 16669350, 1701966, 3399500. MetaNetX MNXR100025. Closed in the default model.
- galactose [extracellular] + Na+ [extracellular] => galactose [cytosol] + Na+ [cytosol]. MAR08876, encoded by SLC5A9. MetaNetX MNXR100017. Closed in the default model.
- galactose [extracellular] + 2 Na+ [extracellular] => galactose [cytosol] + 2 Na+ [cytosol]. MAR08877, encoded by SLC5A1. MetaNetX MNXR100025. Closed in the default model.
- ATP [cytosol] + galactose [extracellular] + H2O [cytosol] + 2 Na+ [extracellular] => ADP [cytosol] + galactose [cytosol] + H+ [cytosol] + 2 Na+ [cytosol] + Pi [cytosol]. Transport of D-Galactose from Extracellular Space to Cytosol of Mucosal Cells in Small Intestine, encoded by SLC5A1. PMID 20522896, 14642859. MetaNetX MNXR100011. Closed in the default model.
- galactose [extracellular] + 2 H+ [extracellular] => galactose [cytosol] + 2 H+ [cytosol]. D-Galactose Transport via Proton Symport (EC 2.4.1.92), encoded by SLC5A1. PMID 11024018, 11034615, 12748858, 2490366, 8063771. MetaNetX MNXR100027. Closed in the default model.
- UDP [cytosol] <=> UDP [lysosome]. MAR08858, no gene assigned. MetaNetX MNXR105076.
- 6-deoxy-L-galactose [lysosome] => 6-deoxy-L-galactose [cytosol]. MAR08875, no gene assigned. MetaNetX MNXR99706.
- glucose [lysosome] => glucose [cytosol]. MAR08885, no gene assigned. MetaNetX MNXR100188.
- glucose [cytosol] => glucose [extracellular]. MAR05029, encoded by SLC2A3 or SLC2A9 or SLC2A1 or SLC2A11 or SLC2A8 or SLC5A2 or SLC2A5 or SLC2A12 or SLC2A6 or SLC2A2 or SLC2A14 or SLC2A4 or SLC2A7 or SLC2A10. PMID 11780753, 11780754, 11882499, 16314530, 16669350, 9770484. MetaNetX MNXR100238. Closed in the default model.
- glucose [extracellular] + Na+ [extracellular] => glucose [cytosol] + Na+ [cytosol]. MAR05450, encoded by SLC5A9 or SLC5A2 or SLC5A12 or SLC5A10 or SLC5A11. PMID 12748858. MetaNetX MNXR100240. Closed in the default model.
- glucose [cytosol] <=> glucose [Golgi apparatus]. MAR07675, encoded by SLC2A1. MetaNetX MNXR100188.
- glucose [cytosol] <=> glucose [endoplasmic reticulum]. MAR05027, encoded by SLC2A1. PMID 11780753, 11780754, 11882499, 16314530, 16669350, 9770484. MetaNetX MNXR100188.
- glucose [endoplasmic reticulum] => glucose [extracellular]. Glucose Transport via Membrane Vesicle (EC 3.2.1.31), no gene assigned. PMID 11882499. MetaNetX MNXR100188. Closed in the default model.
- glucose [extracellular] + 2 Na+ [extracellular] => glucose [cytosol] + 2 Na+ [cytosol]. MAR08884, encoded by SLC5A1. MetaNetX MNXR100241. Closed in the default model.
- glucose [extracellular] + 2 H+ [extracellular] => glucose [cytosol] + 2 H+ [cytosol]. Transport of D-Glucose  via Proton Symport (EC 3.2.1.50), encoded by SLC5A1. PMID 11024018, 11034615, 12748858, 2490366, 8063771. MetaNetX MNXR100239. Closed in the default model.
- ATP [cytosol] + glucose [extracellular] + H2O [cytosol] + 2 Na+ [extracellular] => ADP [cytosol] + glucose [cytosol] + H+ [cytosol] + 2 Na+ [cytosol] + Pi [cytosol]. Transport of D-Glucose from Extracellular Space to Cytosol of Mucosal Cells in Small Intestine, encoded by SLC5A1. PMID 20522896, 14642859. MetaNetX MNXR100225. Closed in the default model.
- H+ [cytosol] + L-iduronic acid [cytosol] <=> H+ [lysosome] + L-iduronic acid [lysosome]. MAR08908, encoded by SLC17A5. MetaNetX MNXR100806.
- fatty acid pool [lysosome] => fatty acid pool [cytosol]. MAR09672, no gene assigned.
- fatty acid pool [cytosol] => fatty acid pool [extracellular]. MAR08720, no gene assigned. MetaNetX MNXR103996. Closed in the default model.
- fatty acid pool [cytosol] <=> fatty acid pool [peroxisome]. fatty acid pool transport (Cytosol to Peroxisome), no gene assigned.
- CDP-diacylglycerol-LD-PI pool [lysosome] => CDP-diacylglycerol-LD-PI pool [endoplasmic reticulum]. MAR00612, no gene assigned.
- N-acetylglucosamine [lysosome] => N-acetylglucosamine [endoplasmic reticulum]. MAR04961, no gene assigned. PMID 3988731, 6706970, 7050120. Closed in the default model.
- PI pool [lysosome] => PI pool [endoplasmic reticulum]. MAR05250, no gene assigned. Closed in the default model.
- PC-LD pool [lysosome] => PC-LD pool [endoplasmic reticulum]. MAR05251, no gene assigned.
- PC-LD pool [cytosol] <=> PC-LD pool [endoplasmic reticulum]. MAR00461, encoded by PCTP. MetaNetX MNXR102409.
- PE-LD pool [lysosome] => PE-LD pool [endoplasmic reticulum]. MAR05252, no gene assigned.
- 2 PE-LD pool [cytosol] <=> 2 PE-LD pool [endoplasmic reticulum]. Transport of Lysophosphatidylethanolamine, encoded by FABP1. PMID 9555061, 18511927, 9054409, 9082452, 19019918.
- PS-LD pool [lysosome] => PS-LD pool [endoplasmic reticulum]. MAR05253, no gene assigned. Closed in the default model.
- 2-lysolecithin pool [lysosome] => 2-lysolecithin pool [endoplasmic reticulum]. MAR05255, no gene assigned.
- 2-lysolecithin pool [cytosol] <=> 2-lysolecithin pool [endoplasmic reticulum]. MAR00462, no gene assigned.
- (10Z)-heptadecenoic acid [lysosome] => (10Z)-heptadecenoic acid [cytosol]. MAR09738, no gene assigned.
- (11Z,14Z)-eicosadienoic acid [lysosome] => (11Z,14Z)-eicosadienoic acid [cytosol]. MAR09739, no gene assigned.
- (11Z,14Z,17Z)-eicosatrienoic acid [lysosome] => (11Z,14Z,17Z)-eicosatrienoic acid [cytosol]. MAR09740, no gene assigned.
- (13Z)-eicosenoic acid [lysosome] => (13Z)-eicosenoic acid [cytosol]. MAR09741, no gene assigned.
- (13Z)-octadecenoic acid [lysosome] => (13Z)-octadecenoic acid [cytosol]. MAR09742, no gene assigned.
- (13Z,16Z)-docosadienoic acid [lysosome] => (13Z,16Z)-docosadienoic acid [cytosol]. MAR09743, no gene assigned.
- (4Z,7Z,10Z,13Z,16Z)-DPA [lysosome] => (4Z,7Z,10Z,13Z,16Z)-DPA [cytosol]. MAR09744, no gene assigned.
- (6Z,9Z)-octadecadienoic acid [lysosome] => (6Z,9Z)-octadecadienoic acid [cytosol]. MAR09745, no gene assigned.
- (6Z,9Z,12Z,15Z,18Z)-TPA [lysosome] => (6Z,9Z,12Z,15Z,18Z)-TPA [cytosol]. MAR09746, no gene assigned.
- (6Z,9Z,12Z,15Z,18Z,21Z)-THA [lysosome] => (6Z,9Z,12Z,15Z,18Z,21Z)-THA [cytosol]. MAR09747, no gene assigned.
- (7Z)-octadecenoic acid [lysosome] => (7Z)-octadecenoic acid [cytosol]. MAR09748, no gene assigned.
- (7Z)-tetradecenoic acid [lysosome] => (7Z)-tetradecenoic acid [cytosol]. MAR09749, no gene assigned.
- (9E)-tetradecenoic acid [lysosome] => (9E)-tetradecenoic acid [cytosol]. MAR09750, no gene assigned.
- (9Z,12Z,15Z,18Z)-TTA [lysosome] => (9Z,12Z,15Z,18Z)-TTA [cytosol]. MAR09751, no gene assigned.
- (9Z,12Z,15Z,18Z,21Z)-TPA [lysosome] => (9Z,12Z,15Z,18Z,21Z)-TPA [cytosol]. MAR09752, no gene assigned.
- 10,13,16,19-docosatetraenoic acid [lysosome] => 10,13,16,19-docosatetraenoic acid [cytosol]. MAR09753, no gene assigned.
- 10,13,16-docosatriynoic acid [lysosome] => 10,13,16-docosatriynoic acid [cytosol]. MAR09754, no gene assigned.
- 12,15,18,21-tetracosatetraenoic acid [lysosome] => 12,15,18,21-tetracosatetraenoic acid [cytosol]. MAR09755, no gene assigned.
- 13,16,19-docosatrienoic acid [lysosome] => 13,16,19-docosatrienoic acid [cytosol]. MAR09756, no gene assigned.
- 7-palmitoleic acid [lysosome] => 7-palmitoleic acid [cytosol]. MAR09757, no gene assigned.
- 8,11-eicosadienoic acid [lysosome] => 8,11-eicosadienoic acid [cytosol]. MAR09758, no gene assigned.
- 9-eicosenoic acid [lysosome] => 9-eicosenoic acid [cytosol]. MAR09759, no gene assigned.
- 9-heptadecylenic acid [lysosome] => 9-heptadecylenic acid [cytosol]. MAR09760, no gene assigned.
- adrenic acid [lysosome] => adrenic acid [cytosol]. MAR09761, no gene assigned.
- arachidonate [lysosome] => arachidonate [cytosol]. MAR09762, no gene assigned.
- behenic acid [lysosome] => behenic acid [cytosol]. MAR09763, no gene assigned.
- cerotic acid [lysosome] => cerotic acid [cytosol]. MAR09764, no gene assigned.
- cis-cetoleic acid [lysosome] => cis-cetoleic acid [cytosol]. MAR09765, no gene assigned.
- cis-erucic acid [lysosome] => cis-erucic acid [cytosol]. MAR09766, no gene assigned.
- cis-gondoic acid [lysosome] => cis-gondoic acid [cytosol]. MAR09767, no gene assigned.
- cis-vaccenic acid [lysosome] => cis-vaccenic acid [cytosol]. MAR09768, no gene assigned.
- DHA [lysosome] => DHA [cytosol]. MAR09769, no gene assigned.
- dihomo-gamma-linolenate [lysosome] => dihomo-gamma-linolenate [cytosol]. MAR09770, no gene assigned.
- DPA [lysosome] => DPA [cytosol]. MAR09771, no gene assigned.
- eicosanoate [lysosome] => eicosanoate [cytosol]. MAR09772, no gene assigned.
- elaidate [lysosome] => elaidate [cytosol]. MAR09773, no gene assigned.
- EPA [lysosome] => EPA [cytosol]. MAR09774, no gene assigned.
- gamma-linolenate [lysosome] => gamma-linolenate [cytosol]. MAR09775, no gene assigned.
- henicosanoic acid [lysosome] => henicosanoic acid [cytosol]. MAR09776, no gene assigned.
- lauric acid [lysosome] => lauric acid [cytosol]. MAR09777, no gene assigned.
- lignocerate [lysosome] => lignocerate [cytosol]. MAR09778, no gene assigned.
- linoleate [lysosome] => linoleate [cytosol]. MAR09779, no gene assigned.
- linolenate [lysosome] => linolenate [cytosol]. MAR09780, no gene assigned. Closed in the default model.
- margaric acid [lysosome] => margaric acid [cytosol]. MAR09781, no gene assigned.
- mead acid [lysosome] => mead acid [cytosol]. MAR09782, no gene assigned.
- myristic acid [lysosome] => myristic acid [cytosol]. MAR09783, no gene assigned.
- nervonic acid [lysosome] => nervonic acid [cytosol]. MAR09784, no gene assigned.
- ATP [cytosol] + H2O [cytosol] + nervonic acid [cytosol] => ADP [cytosol] + H+ [cytosol] + nervonic acid [extracellular] + Pi [cytosol]. MAR00339, encoded by ABCA1.
- nervonic acid [extracellular] => nervonic acid [cytosol]. MAR00336, encoded by SLC27A6 or FABP3 or SLC27A1 or CD36 or SLC27A3 or FABP2 or FABP1 or FABP7 or FABP5 or SLC27A4 or FABP6 or FABP4 or FABP12 or FABP9.
- Na+ [extracellular] + nervonic acid [extracellular] => Na+ [cytosol] + nervonic acid [cytosol]. MAR08947 (EC 6.2.1.-), encoded by SLC27A6 or SLC27A1 or SLC27A3 or SLC27A4. MetaNetX MNXR99460. Closed in the default model.
- ATP [cytosol] + H2O [cytosol] + nervonic acid [extracellular] => ADP [cytosol] + H+ [cytosol] + nervonic acid [cytosol] + Pi [cytosol]. Transport of 15-Tetracosenoate, Diffusion, encoded by SLC27A5 or SLC27A6 or SLC27A1 or SLC27A2 or SLC27A3 or SLC27A4. PMID 16868315, 17901542, 16357361, 17495600. Closed in the default model.
- nonadecylic acid [lysosome] => nonadecylic acid [cytosol]. MAR09785, no gene assigned.
- ATP [cytosol] + H2O [cytosol] + nonadecylic acid [cytosol] => ADP [cytosol] + H+ [cytosol] + nonadecylic acid [extracellular] + Pi [cytosol]. MAR00281, encoded by ABCA1.
- nonadecylic acid [extracellular] => nonadecylic acid [cytosol]. MAR00278, encoded by SLC27A6 or FABP3 or SLC27A1 or CD36 or SLC27A3 or FABP2 or FABP1 or FABP7 or FABP5 or SLC27A4 or FABP6 or FABP4 or FABP12 or FABP9.
- oleate [lysosome] => oleate [cytosol]. MAR09786, no gene assigned.
- ATP [cytosol] + H2O [cytosol] + oleate [cytosol] => ADP [cytosol] + H+ [cytosol] + oleate [extracellular] + Pi [cytosol]. MAR00265, encoded by ABCA1. PMID 16858612. MetaNetX MNXR105488.
- oleate [extracellular] => oleate [cytosol]. MAR00262, encoded by SLC27A6 or FABP3 or SLC27A1 or CD36 or SLC27A3 or FABP2 or FABP1 or FABP7 or FABP5 or SLC27A4 or FABP6 or FABP4 or FABP12 or FABP9. PMID 12883891, 12856180, 11023036, 1554704, 18021224, 4553030, 793184, 8725559, 8781017, 12739169. MetaNetX MNXR99110. Closed in the default model.
- Na+ [extracellular] + oleate [extracellular] => Na+ [cytosol] + oleate [cytosol]. MAR08940 (EC 6.2.1.-), encoded by SLC27A6 or SLC27A1 or SLC27A3 or SLC27A4. MetaNetX MNXR99453. Closed in the default model.
- ATP [cytosol] + CoA [cytosol] + oleate [extracellular] => AMP [cytosol] + oleoyl-CoA [cytosol] + PPi [cytosol]. Uptake of Octadecenoate, encoded by SLC27A4. PMID 10518211, 20086080, 12856180, 26635907. MetaNetX MNXR102175.
- oleoyl-CoA [cytosol] <=> oleoyl-CoA [peroxisome]. Fatty Acid Intracellular Transport, no gene assigned. MetaNetX MNXR102156.
- oleoyl-CoA [cytosol] <=> oleoyl-CoA [mitochondria]. Postulated Transport Reaction (EC 2.3.1.86), no gene assigned. MetaNetX MNXR102156.
- omega-3-arachidonic acid [lysosome] => omega-3-arachidonic acid [cytosol]. MAR09787, no gene assigned.
- ATP [cytosol] + H2O [cytosol] + omega-3-arachidonic acid [cytosol] => ADP [cytosol] + H+ [cytosol] + omega-3-arachidonic acid [extracellular] + Pi [cytosol]. MAR00359, encoded by ABCA1.
- omega-3-arachidonic acid [extracellular] => omega-3-arachidonic acid [cytosol]. MAR00356, encoded by SLC27A6 or FABP3 or SLC27A1 or CD36 or SLC27A3 or FABP2 or FABP1 or FABP7 or FABP5 or SLC27A4 or FABP6 or FABP4 or FABP12 or FABP9.
- palmitate [lysosome] => palmitate [cytosol]. MAR09788, no gene assigned.
- palmitolate [lysosome] => palmitolate [cytosol]. MAR09789, no gene assigned.
- pentadecylic acid [lysosome] => pentadecylic acid [cytosol]. MAR09790, no gene assigned.
- ATP [cytosol] + H2O [cytosol] + pentadecylic acid [cytosol] => ADP [cytosol] + H+ [cytosol] + pentadecylic acid [extracellular] + Pi [cytosol]. MAR00215, encoded by ABCA1.
- pentadecylic acid [extracellular] => pentadecylic acid [cytosol]. MAR00212, encoded by SLC27A6 or FABP3 or SLC27A1 or CD36 or SLC27A3 or FABP2 or FABP1 or FABP7 or FABP5 or SLC27A4 or FABP6 or FABP4 or FABP12 or FABP9.
- physeteric acid [lysosome] => physeteric acid [cytosol]. MAR09791, no gene assigned.
- ATP [cytosol] + H2O [cytosol] + physeteric acid [cytosol] => ADP [cytosol] + H+ [cytosol] + physeteric acid [extracellular] + Pi [cytosol]. MAR00211, encoded by ABCA1.
- physeteric acid [extracellular] => physeteric acid [cytosol]. MAR00208, encoded by SLC27A6 or FABP3 or SLC27A1 or CD36 or SLC27A3 or FABP2 or FABP1 or FABP7 or FABP5 or SLC27A4 or FABP6 or FABP4 or FABP12 or FABP9. Closed in the default model.
- stearate [lysosome] => stearate [cytosol]. MAR09792, no gene assigned.
- ATP [cytosol] + H2O [cytosol] + stearate [cytosol] => ADP [cytosol] + H+ [cytosol] + Pi [cytosol] + stearate [extracellular]. MAR00253, encoded by ABCA1. PMID 16858612. MetaNetX MNXR105489.